Pyruvate metabolism in an organism or community that the file does not name
Subsystem of lane122s000601_bin.2.o (franciscozorrilla/soil_auxo), a genome-scale metabolic model of an organism or community that the file does not name. It holds 4 reactions and 2 genes.
The model file names no subsystems; reactions are grouped by the subsystem or pathway that their identifiers have in BiGG, VMH, KEGG or MetaCyc, so a group may be only a fragment of its pathway.

reaction | equation | compartment | EC | gene rule | PMID
ALR3: Aldose reductase (acetol) | Acetol cytosol + H+ + NADPH -> (S)-Propane-1,2-diol + NADP+ | cytosol | - | - | -
LDH_D: D-lactate dehydrogenase | D-Lactate + NAD+ <-> H+ + NADH + Pyruvate | cytosol | 1.1.1.28 | k141_391787_flag_1_multi_3_0000_len_2577_5 | -
NAabcO: Sodium transport out via ABC system | ATP [cytosol] + H2O [cytosol] + Sodium [cytosol] -> ADP [cytosol] + H+ [cytosol] + Sodium [extracellular space] + Phosphate [cytosol] | several | 3.6.3.15, 3.6.3.7 | k141_213720_flag_1_multi_4_0000_len_3987_5 | -
SUCOAACTr: Succinyl-CoA:acetate CoA transferase | Acetate + Succinyl-CoA <-> Acetyl-CoA + Succinate | cytosol | 2.8.3.18 | - | -